One subsystem of MEint283_SEED_model (joshamilton/Hamilton_acI_2017), a genome-scale metabolic model of an organism or community that the file does not name: 12 reactions and 7 genes.
The model file names no subsystems; reactions are grouped by the subsystem or pathway that their identifiers have in BiGG, VMH, KEGG or MetaCyc, so a group may be only a fragment of its pathway.

reaction | equation | compartment | EC | gene rule | PMID
GTP 7,8-8,9-dihydrolase | H2O + GTP => Formamidopyrimidine nucleoside triphosphate | cytosol_0 | 3.5.4.16 | MEint283_CDS_783 | -
Formamidopyrimidine nucleoside triphosphate 7,8-8,9-dihydrolase | H2O + Formamidopyrimidine nucleoside triphosphate <=> H+ + 2,5-Diaminopyrimidine nucleoside triphosphate + Formate | cytosol_0 | 3.5.4.16 | MEint283_CDS_783 | -
GTP 7,8-8,9-dihydrolase | 2,5-Diaminopyrimidine nucleoside triphosphate <=> 2,5-Diamino-6-(5'-triphosphoryl-3',4'-trihydroxy-2'-oxopentyl)- amino-4-oxopyrimidine | cytosol_0 | 6.-.-.- | MEint283_CDS_783 | -
2-Amino-4-hydroxy-6-(erythro-1,2,3-trihydroxypropyl) | 2,5-Diamino-6-(5'-triphosphoryl-3',4'-trihydroxy-2'-oxopentyl)- amino-4-oxopyrimidine => H2O + 7,8-Dihydroneopterin 3'-triphosphate | cytosol_0 | 3.5.4.16 | MEint283_CDS_783 | -
2-Amino-4-hydroxy-6-(D-erythro-1,2,3-trihydroxypropyl)-7,8- | Dihydroneopterin <=> 6-hydroxymethyl dihydropterin + Glycolaldehyde | cytosol_0 | 4.1.2.25 | MEint283_CDS_785 | -
2-Amino-4-hydroxy-6-hydroxymethyl-7,8-dihydropteridine:4- | 6-hydroxymethyl dihydropterin + ABEE <=> Dihydropteroate + H2O | cytosol_0 | 2.5.1.15 | MEint283_CDS_784 | -
7,8-dihydropteroate:L-glutamate ligase (ADP-forming) | Dihydropteroate + ATP + L-Glutamate => H+ + Dihydrofolate + Phosphate + ADP | cytosol_0 | 6.3.2.17 | MEint283_CDS_1226 and MEint283_CDS_1226 | -
ATP:2-amino-4-hydroxy-6-hydroxymethyl-7,8-dihydropteridine | 6-hydroxymethyl dihydropterin + ATP <=> AMP + 2-Amino-4-hydroxy-6-hydroxymethyl-7-8-dihydropteridinediphosphate | cytosol_0 | 2.7.6.3 | MEint283_CDS_786 | -
2-Amino-4-hydroxy-6-hydroxymethyl-7,8-dihydropteridine- | 2-Amino-4-hydroxy-6-hydroxymethyl-7-8-dihydropteridinediphosphate + ABEE => Dihydropteroate + PPi | cytosol_0 | 2.5.1.15 | MEint283_CDS_784 | -
chorismate:L-glutamine aminotransferase | L-Glutamine + Chorismate <=> ADC + L-Glutamate | cytosol_0 | 2.6.1.85 | MEint283_CDS_1291 | -
Tetrahydrofolate:L-glutamate gamma-ligase (ADP-forming) | ATP + Tetrahydrofolate + L-Glutamate => H+ + Phosphate + THF-L-glutamate + ADP | cytosol_0 | 6.3.2.17 | MEint283_CDS_1226 and MEint283_CDS_1226 | -
4-amino-4-deoxychorismate pyruvate-lyase | ADC => H+ + Pyruvate + ABEE | cytosol_0 | 4.1.3.38 | MEint283_CDS_1290 | -

Genes: MEint283_CDS_783, MEint283_CDS_1290, MEint283_CDS_1226, MEint283_CDS_784, MEint283_CDS_785, MEint283_CDS_786, MEint283_CDS_1291

Subsystem: Folate biosynthesis